Riboflavin metabolism - Elizabethkingia sp. M8
KEGG pathway eliz00740
Organism: Elizabethkingia sp. M8 (Prokaryotes > Bacteria > Bacteroidota > Elizabethkingia)
Genes are placed on KEGG's reference pathway by orthology. The organism may not use every step.
Class: Metabolism > Metabolism of cofactors and vitamins

[Riboflavin biosynthesis, plants and bacteria, GTP => riboflavin/FMN/FAD (module M00125, partly present)]
1. GTP => 2,5-Diamino-6-(5-phospho-D-ribosylamino)pyrimidin-4(3H)-one. GTP + 4 H2O <=> Formate + 2,5-Diamino-6-(5-phospho-D-ribosylamino)pyrimidin-4(3H)-one + 2 Orthophosphate (R00425, EC 3.5.4.25). Catalysed by GTP cyclohydrolase II: ribA (JCR23_13580), ribA (JCR23_15555); 3,4-dihydroxy 2-butanone 4-phosphate synthase / GTP cyclohydrolase II: ribB (JCR23_07960).
2. 2,5-Diamino-6-(5-phospho-D-ribosylamino)pyrimidin-4(3H)-one => 5-Amino-6-(5'-phosphoribosylamino)uracil. 2,5-Diamino-6-(5-phospho-D-ribosylamino)pyrimidin-4(3H)-one + H2O <=> 5-Amino-6-(5'-phosphoribosylamino)uracil + Ammonia (R03459, EC 3.5.4.26). Catalysed by diaminohydroxyphosphoribosylaminopyrimidine deaminase / 5-amino-6-(5-phosphoribosylamino)uracil reductase: ribD (JCR23_06315).
3. 5-Amino-6-(5'-phosphoribosylamino)uracil => 5-Amino-6-(5'-phospho-D-ribitylamino)uracil. 5-Amino-6-(5'-phospho-D-ribitylamino)uracil + NADP+ <=> 5-Amino-6-(5'-phosphoribosylamino)uracil + NADPH + H+ (R03458, EC 1.1.1.193). Catalysed by diaminohydroxyphosphoribosylaminopyrimidine deaminase / 5-amino-6-(5-phosphoribosylamino)uracil reductase: ribD.
4. 5-Amino-6-(5'-phospho-D-ribitylamino)uracil => 5-Amino-6-(1-D-ribitylamino)uracil. Reaction R07280. No gene is listed for this step.
5. New starting compound: D-Ribulose 5-phosphate => L-3,4-Dihydroxybutan-2-one 4-phosphate. D-Ribulose 5-phosphate <=> L-3,4-Dihydroxybutan-2-one 4-phosphate + Formate (R07281, EC 4.1.99.12). Catalysed by 3,4-dihydroxy 2-butanone 4-phosphate synthase: ribB (JCR23_07720); 3,4-dihydroxy 2-butanone 4-phosphate synthase / GTP cyclohydrolase II: ribB.
6. 5-Amino-6-(1-D-ribitylamino)uracil + L-3,4-Dihydroxybutan-2-one 4-phosphate => 6,7-Dimethyl-8-(D-ribityl)lumazine. 5-Amino-6-(1-D-ribitylamino)uracil + L-3,4-Dihydroxybutan-2-one 4-phosphate <=> 6,7-Dimethyl-8-(D-ribityl)lumazine + 2 H2O + Orthophosphate (R04457, EC 2.5.1.78). Catalysed by 6,7-dimethyl-8-ribityllumazine synthase: JCR23_09400.
7. 6,7-Dimethyl-8-(D-ribityl)lumazine => Riboflavin. 2 6,7-Dimethyl-8-(D-ribityl)lumazine <=> Riboflavin + 5-Amino-6-(1-D-ribitylamino)uracil (R00066, EC 2.5.1.9). Catalysed by riboflavin synthase: JCR23_08740.
8. Riboflavin => FMN. ATP + Riboflavin <=> ADP + FMN (R00549, EC 2.7.1.26). Catalysed by riboflavin kinase / FMN adenylyltransferase: JCR23_02190.
9. FMN => FAD. ATP + FMN <=> Diphosphate + FAD (R00161, EC 2.7.7.2). Catalysed by riboflavin kinase / FMN adenylyltransferase: JCR23_02190.

[Further reactions]
  Prenol => Dimethylallyl phosphate. Prenol + ATP <=> Dimethylallyl phosphate + ADP (R12897, EC 2.7.1.-). Catalysed by hydroxyethylthiazole kinase: thiM (JCR23_04030).
